Cardiolipin Biosynthesis CL(a-13:0/i-19:0/a-17:0/i-17:0)[rac] (SMP0467373)

Organism: Homo sapiens
Category: Metabolite Pathway / Metabolic

Description:
Cardiolipin (CL) is an important component of the inner mitochondrial membrane where it constitutes about 20% of the total lipid composition. It is essential for the optimal function of numerous enzymes that are involved in mitochondrial energy metabolism (Wikipedia). Cardiolipin biosynthesis occurs mainly in the mitochondria, but there also exists an alternative synthesis route for CDP-diacylglycerol that takes place in the endoplasmic reticulum. This second route may supplement this pathway. All membrane-localized enzymes are coloured dark green in the image. First, dihydroxyacetone phosphate (or glycerone phosphate) from glycolysis is used by the cytosolic enzyme glycerol-3-phosphate dehydrogenase [NAD(+)] to synthesize sn-glycerol 3-phosphate. Second, the mitochondrial outer membrane enzyme glycerol-3-phosphate acyltransferase esterifies an acyl-group to the sn-1 position of sn-glycerol 3-phosphate to form 1-acyl-sn-glycerol 3-phosphate (lysophosphatidic acid or LPA). Third, the enzyme 1-acyl-sn-glycerol-3-phosphate acyltransferase converts LPA into phosphatidic acid (PA or 1,2-diacyl-sn-glycerol 3-phosphate) by esterifying an acyl-group to the sn-2 position of the glycerol backbone. PA is then transferred to the inner mitochondrial membrane to continue cardiolipin synthesis. Fourth, magnesium-dependent phosphatidate cytidylyltransferase catalyzes the conversion of PA into CDP-diacylglycerol. Fifth, CDP-diacylglycerol--glycerol-3-phosphate 3-phosphatidyltransferase synthesizes phosphatidylglycerophosphate (PGP). Sixth, phosphatidylglycerophosphatase and protein-tyrosine phosphatase dephosphorylates PGP to form phosphatidylglycerol (PG). Last, cardiolipin synthase catalyzes the synthesis of cardiolipin by transferring a phosphatidyl group from a second CDP-diacylglycerol to PG. It requires a divalent metal cation cofactor.

References:
PMID 16678169, PMID 21173190, PMID 22409430, PMID 18238778, PMID 16460752, PMID 24549054, PMID 7772607, PMID 14702039, PMID 17974005